# Cardiolipin Biosynthesis CL(i-12:0/i-16:0/i-22:0/a-21:0)[rac] (SMP0443026)

Organism: Homo sapiens
Category: Metabolite Pathway / Metabolic

## Description
Cardiolipin (CL) is an important component of the inner mitochondrial membrane where it constitutes about 20% of the total lipid composition. It is essential for the optimal function of numerous enzymes that are involved in mitochondrial energy metabolism (Wikipedia). Cardiolipin biosynthesis occurs mainly in the mitochondria, but there also exists an alternative synthesis route for CDP-diacylglycerol that takes place in the endoplasmic reticulum. This second route may supplement this pathway. All membrane-localized enzymes are coloured dark green in the image. First, dihydroxyacetone phosphate (or glycerone phosphate) from glycolysis is used by the cytosolic enzyme glycerol-3-phosphate dehydrogenase [NAD(+)] to synthesize sn-glycerol 3-phosphate. Second, the mitochondrial outer membrane enzyme glycerol-3-phosphate acyltransferase esterifies an acyl-group to the sn-1 position of sn-glycerol 3-phosphate to form 1-acyl-sn-glycerol 3-phosphate (lysophosphatidic acid or LPA). Third, the enzyme 1-acyl-sn-glycerol-3-phosphate acyltransferase converts LPA into phosphatidic acid (PA or 1,2-diacyl-sn-glycerol 3-phosphate) by esterifying an acyl-group to the sn-2 position of the glycerol backbone. PA is then transferred to the inner mitochondrial membrane to continue cardiolipin synthesis. Fourth, magnesium-dependent phosphatidate cytidylyltransferase catalyzes the conversion of PA into CDP-diacylglycerol. Fifth, CDP-diacylglycerol--glycerol-3-phosphate 3-phosphatidyltransferase synthesizes phosphatidylglycerophosphate (PGP). Sixth, phosphatidylglycerophosphatase and protein-tyrosine phosphatase dephosphorylates PGP to form phosphatidylglycerol (PG). Last, cardiolipin synthase catalyzes the synthesis of cardiolipin by transferring a phosphatidyl group from a second CDP-diacylglycerol to PG. It requires a divalent metal cation cofactor.

## References
PMID 16678169, PMID 21173190, PMID 22409430, PMID 16460752, PMID 24549054, PMID 7772607, PMID 14702039, PMID 17974005